# Nucleotide metabolism - Tenacibaculum pacificus
KEGG pathway tpac01232
Organism: Tenacibaculum pacificus (Prokaryotes > Bacteria > Bacteroidota > Tenacibaculum)
Derived from the reference map by orthology, which does not show that the pathway is active here.
Class: Pathway map

[Deoxyribonucleotide biosynthesis, ADP/GDP/CDP/UDP => dATP/dGTP/dCTP/dUTP (module M00053, complete in this genome)]
(1) ADP => dADP. dADP + Thioredoxin disulfide + H2O <=> Thioredoxin + ADP (R02017, EC 1.17.4.1). Catalysed by ribonucleoside-diphosphate reductase alpha chain: PG913_12675; ribonucleoside-diphosphate reductase beta chain: PG913_12680.
(2) dADP <=> dATP. ATP + dADP <=> ADP + dATP (R01137, EC 2.7.4.6). Catalysed by nucleoside-diphosphate kinase: PG913_09750.
(3) New starting compound: GDP => dGDP. dGDP + Thioredoxin disulfide + H2O <=> GDP + Thioredoxin (R02019, EC 1.17.4.1). Catalysed by ribonucleoside-diphosphate reductase alpha chain: PG913_12675; ribonucleoside-diphosphate reductase beta chain: PG913_12680.
(4) dGDP <=> dGTP. ATP + dGDP <=> ADP + dGTP (R01857, EC 2.7.4.6). Catalysed by nucleoside-diphosphate kinase: PG913_09750.
(5) New starting compound: CDP => dCDP. dCDP + Thioredoxin disulfide + H2O <=> Thioredoxin + CDP (R02024, EC 1.17.4.1). Catalysed by ribonucleoside-diphosphate reductase alpha chain: PG913_12675; ribonucleoside-diphosphate reductase beta chain: PG913_12680.
(6) dCDP <=> dCTP. ATP + dCDP <=> ADP + dCTP (R02326, EC 2.7.4.6). Catalysed by nucleoside-diphosphate kinase: PG913_09750.
(7) New starting compound: UDP <=> dUDP. dUDP + Thioredoxin disulfide + H2O <=> Thioredoxin + UDP (R02018, EC 1.17.4.1). Catalysed by ribonucleoside-diphosphate reductase alpha chain: PG913_12675; ribonucleoside-diphosphate reductase beta chain: PG913_12680.
(8) dUDP <=> dUTP. ATP + dUDP <=> ADP + dUTP (R02331, EC 2.7.4.6). Catalysed by nucleoside-diphosphate kinase: PG913_09750.

[Guanine ribonucleotide biosynthesis, IMP => GDP,GTP (module M00050, complete in this genome)]
(1) IMP => Xanthosine 5'-phosphate. IMP + NAD+ + H2O <=> Xanthosine 5'-phosphate + NADH + H+ (R01130, EC 1.1.1.205). Catalysed by IMP dehydrogenase: guaB (PG913_06290).
(2) Xanthosine 5'-phosphate => GMP. ATP + Xanthosine 5'-phosphate + Ammonia <=> AMP + Diphosphate + GMP (R01230, EC 6.3.5.2). Catalysed by GMP synthase (glutamine-hydrolysing): guaA (PG913_02660). Alternatively: ATP + Xanthosine 5'-phosphate + L-Glutamine + H2O <=> AMP + Diphosphate + GMP + L-Glutamate (R01231, EC 6.3.5.2). Catalysed by GMP synthase (glutamine-hydrolysing): guaA.
(3) GMP <=> GDP. ATP + GMP <=> ADP + GDP (R00332, EC 2.7.4.8). Catalysed by guanylate kinase: gmk (PG913_01365).
(4) GDP <=> GTP. ATP + GDP <=> ADP + GTP (R00330, EC 2.7.4.6). Catalysed by nucleoside-diphosphate kinase: PG913_09750.

[Pyrimidine ribonucleotide biosynthesis, UMP => UDP/UTP,CDP/CTP (module M00052, complete in this genome)]
(1) UMP <=> UDP. ATP + UMP <=> ADP + UDP (R00158, EC 2.7.4.22). Catalysed by uridylate kinase: pyrH (PG913_01785).
(2) UDP <=> UTP. ATP + UDP <=> ADP + UTP (R00156, EC 2.7.4.6). Catalysed by nucleoside-diphosphate kinase: PG913_09750.
(3) UTP => CTP. ATP + UTP + Ammonia <=> ADP + Orthophosphate + CTP (R00571, EC 6.3.4.2). Catalysed by CTP synthase: PG913_07655. Alternatively: ATP + UTP + L-Glutamine + H2O <=> ADP + Orthophosphate + CTP + L-Glutamate (R00573, EC 6.3.4.2). Catalysed by CTP synthase: PG913_07655.
(4) CTP <=> CDP. ATP + CDP <=> ADP + CTP (R00570, EC 2.7.4.6). Catalysed by nucleoside-diphosphate kinase: PG913_09750.

[Adenine ribonucleotide biosynthesis, IMP => ADP,ATP (module M00049, complete in this genome)]
(1) IMP => N6-(1,2-Dicarboxyethyl)-AMP. GTP + IMP + L-Aspartate <=> GDP + Orthophosphate + N6-(1,2-Dicarboxyethyl)-AMP (R01135, EC 6.3.4.4). Catalysed by adenylosuccinate synthase: PG913_07115.
(2) N6-(1,2-Dicarboxyethyl)-AMP => AMP. N6-(1,2-Dicarboxyethyl)-AMP <=> Fumarate + AMP (R01083, EC 4.3.2.2). Catalysed by adenylosuccinate lyase: purB (PG913_05920).
(3) AMP <=> ADP. ATP + AMP <=> 2 ADP (R00127, EC 2.7.4.3). Catalysed by adenylate kinase: PG913_10785.
(4) ADP <=> ATP. ATP + NDP <=> ADP + Nucleoside triphosphate (R00331, EC 2.7.4.6). Catalysed by nucleoside-diphosphate kinase: PG913_09750.

[Pyrimidine deoxyribonucleotide biosynthesis, UDP => dTTP (module M00938, partly present)]
(1) UDP <=> dUDP. Reaction R02018 (PG913_12675, PG913_12680), as in step 7 of module M00053.
(2) dUDP <=> dUTP. Reaction R02331 (PG913_09750), as in step 8 of module M00053.
(3) dUTP => dUMP. dUTP + H2O <=> dUMP + Diphosphate (R02100, EC 3.6.1.23). Catalysed by dUTP diphosphatase: dut (PG913_12785).
(4) dUMP => dTMP. dUMP + 5,10-Methylenetetrahydrofolate <=> Dihydrofolate + dTMP (R02101, EC 2.1.1.45). Catalysed by thymidylate synthase: PG913_08180, PG913_11370.
(5) dTMP => dTDP. Reaction R02094. No gene is listed for this step.
(6) dTDP <=> dTTP. ATP + dTDP <=> ADP + dTTP (R02093, EC 2.7.4.6). Catalysed by nucleoside-diphosphate kinase: PG913_09750.

[Guanine ribonucleotide degradation, GMP => Urate (module M00959, partly present)]
(1) GMP => Guanosine. GMP + H2O <=> Guanosine + Orthophosphate (R01227, EC 3.1.3.5). Catalysed by 5'/3'-nucleotidase: surE (PG913_10825).
(2) Guanosine <=> Guanine. Guanosine + Orthophosphate <=> Guanine + alpha-D-Ribose 1-phosphate (R02147, EC 2.4.2.1). Catalysed by purine-nucleoside phosphorylase: PG913_12040.
(3) Guanine => Xanthine. Reaction R01676. No gene is listed for this step.
(4) Xanthine => Urate. Reaction R02103 or R02107. No gene is listed for this step.

[Further reactions]
* IMP => Inosine. IMP + H2O <=> Inosine + Orthophosphate (R01126, EC 3.1.3.5). Catalysed by 5'/3'-nucleotidase: surE.
* AMP => Adenosine. AMP + H2O <=> Adenosine + Orthophosphate (R00183, EC 3.1.3.5). Catalysed by 5'/3'-nucleotidase: surE.
* Inosine <=> Hypoxanthine. Inosine + Orthophosphate <=> Hypoxanthine + alpha-D-Ribose 1-phosphate (R01863, EC 2.4.2.1). Catalysed by purine-nucleoside phosphorylase: PG913_12040.
* Adenine => Hypoxanthine. Adenine + H2O <=> Hypoxanthine + Ammonia (R01244, EC 3.5.4.2). Catalysed by adenine deaminase: ade (PG913_10595).
* dGMP => Deoxyguanosine. dGMP + H2O <=> Deoxyguanosine + Orthophosphate (R01968, EC 3.1.3.5). Catalysed by 5'/3'-nucleotidase: surE.
* Deoxyguanosine <=> Guanine. Deoxyguanosine + Orthophosphate <=> Guanine + 2-Deoxy-D-ribose 1-phosphate (R01969, EC 2.4.2.1). Catalysed by purine-nucleoside phosphorylase: PG913_12040.
* dGMP <=> dGDP. ATP + dGMP <=> ADP + dGDP (R02090, EC 2.7.4.8). Catalysed by guanylate kinase: gmk.
* Uracil => UMP. UMP + Diphosphate <=> Uracil + 5-Phospho-alpha-D-ribose 1-diphosphate (R00966, EC 2.4.2.9). Catalysed by uracil phosphoribosyltransferase: upp (PG913_00600); pyrimidine operon attenuation protein / uracil phosphoribosyltransferase: pyrR (PG913_03750), PG913_05520.
* UMP => Uridine. UMP + H2O <=> Uridine + Orthophosphate (R00963, EC 3.1.3.5). Catalysed by 5'/3'-nucleotidase: surE.
* Uridine => UMP. ATP + Uridine <=> ADP + UMP (R00964, EC 2.7.1.48). Catalysed by uridine kinase: udk (PG913_02730).
* Uridine => UMP. GTP + Uridine <=> GDP + UMP (R00968, EC 2.7.1.48). Catalysed by uridine kinase: udk.
* Uridine <=> Uracil. Uridine + Orthophosphate <=> Uracil + alpha-D-Ribose 1-phosphate (R01876, EC 2.4.2.3). Catalysed by uridine phosphorylase: PG913_06080.
* CMP => Cytidine. CMP + H2O <=> Cytidine + Orthophosphate (R00511, EC 3.1.3.5). Catalysed by 5'/3'-nucleotidase: surE.
* Cytidine => CMP. ATP + Cytidine <=> ADP + CMP (R00513, EC 2.7.1.48). Catalysed by uridine kinase: udk.
* CMP <=> CDP. ATP + CMP <=> ADP + CDP (R00512, EC 2.7.4.25). Catalysed by CMP/dCMP kinase: cmk (PG913_06725).
* Cytidine => CMP. GTP + Cytidine <=> GDP + CMP (R00517, EC 2.7.1.48). Catalysed by uridine kinase: udk.
* Cytidine => Uridine. Cytidine + H2O <=> Uridine + Ammonia (R01878, EC 3.5.4.5). Catalysed by cytidine deaminase: PG913_02670.
* dCMP => dUMP. dCMP + H2O <=> dUMP + Ammonia (R01663, EC 3.5.4.12). Catalysed by dCMP deaminase: PG913_01410.
* dUMP => Deoxyuridine. dUMP + H2O <=> Deoxyuridine + Orthophosphate (R02102, EC 3.1.3.5). Catalysed by 5'/3'-nucleotidase: surE.
* Deoxyuridine => dUMP. ATP + Deoxyuridine <=> ADP + dUMP (R02099, EC 2.7.1.21). Catalysed by thymidine kinase: PG913_01005.
* dCMP => Deoxycytidine. dCMP + H2O <=> Deoxycytidine + Orthophosphate (R01664, EC 3.1.3.5). Catalysed by 5'/3'-nucleotidase: surE.
* Deoxycytidine => dCMP. ATP + Deoxycytidine <=> ADP + dCMP (R01666, EC 2.7.1.74). Catalysed by deoxyadenosine/deoxycytidine kinase: PG913_02350.
* dCMP <=> dCDP. ATP + dCMP <=> ADP + dCDP (R01665, EC 2.7.4.25). Catalysed by CMP/dCMP kinase: cmk.
* Deoxycytidine => Deoxyuridine. Deoxycytidine + H2O <=> Deoxyuridine + Ammonia (R02485, EC 3.5.4.5). Catalysed by cytidine deaminase: PG913_02670.
* dTMP => Thymidine. dTMP + H2O <=> Thymidine + Orthophosphate (R01569, EC 3.1.3.5). Catalysed by 5'/3'-nucleotidase: surE.
* Thymidine => dTMP. ATP + Thymidine <=> ADP + dTMP (R01567, EC 2.7.1.21). Catalysed by thymidine kinase: PG913_01005.
* dTTP => dTMP. dTTP + H2O <=> dTMP + Diphosphate (R11323, EC 3.6.1.-). Catalysed by nucleoside triphosphate pyrophosphatase: PG913_05545.
* Adenosine <=> Adenine. Adenosine + Orthophosphate <=> Adenine + alpha-D-Ribose 1-phosphate (R01561, EC 2.4.2.1). Catalysed by purine-nucleoside phosphorylase: PG913_12040.
* Xanthosine 5'-phosphate => Xanthosine. Xanthosine 5'-phosphate + H2O <=> Xanthosine + Orthophosphate (R02719, EC 3.1.3.5). Catalysed by 5'/3'-nucleotidase: surE.
* Xanthosine <=> Xanthine. Xanthosine + Orthophosphate <=> Xanthine + alpha-D-Ribose 1-phosphate (R02297, EC 2.4.2.1). Catalysed by purine-nucleoside phosphorylase: PG913_12040.
* UTP => UMP. UTP + H2O <=> UMP + Diphosphate (R00662, EC 3.6.1.-). Catalysed by nucleoside triphosphate pyrophosphatase: PG913_05545.
* CTP => CMP. CTP + H2O <=> CMP + Diphosphate (R00515, EC 3.6.1.-). Catalysed by nucleoside triphosphate pyrophosphatase: PG913_05545.
* XTP => Xanthosine 5'-phosphate. XTP + H2O <=> Xanthosine 5'-phosphate + Diphosphate (R02720, EC 3.6.1.66). Catalysed by XTP/dITP diphosphohydrolase: PG913_08990.
* dIDP <=> dITP. ATP + dIDP <=> ADP + dITP (R03530, EC 2.7.4.6). Catalysed by nucleoside-diphosphate kinase: PG913_09750.
* dITP => 2'-Deoxyinosine 5'-phosphate. dITP + H2O <=> 2'-Deoxyinosine 5'-phosphate + Diphosphate (R03531, EC 3.6.1.66). Catalysed by XTP/dITP diphosphohydrolase: PG913_08990.
* 2'-Deoxyinosine 5'-phosphate => Deoxyinosine. 2'-Deoxyinosine 5'-phosphate + H2O <=> Deoxyinosine + Orthophosphate (R12958, EC 3.1.3.5). Catalysed by 5'/3'-nucleotidase: surE.
* Deoxyinosine <=> Hypoxanthine. Deoxyinosine + Orthophosphate <=> Hypoxanthine + 2-Deoxy-D-ribose 1-phosphate (R02748, EC 2.4.2.1). Catalysed by purine-nucleoside phosphorylase: PG913_12040.
* IDP <=> ITP. ATP + IDP <=> ADP + ITP (R00722, EC 2.7.4.6). Catalysed by nucleoside-diphosphate kinase: PG913_09750.
* dAMP <=> dADP. ATP + dAMP <=> ADP + dADP (R01547, EC 2.7.4.3). Catalysed by adenylate kinase: PG913_10785.
* dAMP => Deoxyadenosine. dAMP + H2O <=> Deoxyadenosine + Orthophosphate (R02088, EC 3.1.3.5). Catalysed by 5'/3'-nucleotidase: surE.
* Deoxyadenosine => dAMP. ATP + Deoxyadenosine <=> ADP + dAMP (R02089, EC 2.7.1.76). Catalysed by deoxyadenosine/deoxycytidine kinase: PG913_02350.
* Deoxyadenosine <=> Adenine. Deoxyadenosine + Orthophosphate <=> Adenine + 2-Deoxy-D-ribose 1-phosphate (R02557, EC 2.4.2.1). Catalysed by purine-nucleoside phosphorylase: PG913_12040.

[Modules complete in this genome]
* Adenine ribonucleotide biosynthesis, IMP => ADP,ATP (M00049)
* Guanine ribonucleotide biosynthesis, IMP => GDP,GTP (M00050)
* Pyrimidine ribonucleotide biosynthesis, UMP => UDP/UTP,CDP/CTP (M00052)
* Deoxyribonucleotide biosynthesis, ADP/GDP/CDP/UDP => dATP/dGTP/dCTP/dUTP (M00053)
